One subsystem of Lactobacillus curvatus strain RI-198 (Tjmoutinho/Lactobacillus), a genome-scale metabolic model of Latilactobacillus curvatus: 3 reactions and 2 genes.
The model file names no subsystems; reactions are grouped by the subsystem or pathway that their identifiers have in BiGG, VMH, KEGG or MetaCyc, so a group may be only a fragment of its pathway.

- L-Glutamate ⇌ D-Glutamate in the cytosol. glutamate racemase (EC 5.1.1.3), encoded by 28038__SBML_DOT!SBML_DOT__peg_._1010.
- ATP + D-Glutamate + UDP-N-acetylmuramoyl-L-alanine → ADP + Phosphate + H+ + UDP-N-acetylmuramoyl-L-alanyl-D-glutamate in the cytosol. UDP-N-acetylmuramoyl-L-alanine:D-glutamate ligase(ADP-forming) (EC 6.3.2.9), encoded by 28038__SBML_DOT!SBML_DOT__peg_._342.
- ATP + L-Alanine + UDP-MurNAc → ADP + Phosphate + H+ + UDP-N-acetylmuramoyl-L-alanine in the cytosol. UDP-N-acetylmuramate:L-alanine ligase (ADP-forming) (EC 6.3.2.8), no gene assigned.

Genes: 28038__SBML_DOT!SBML_DOT__peg_._342, 28038__SBML_DOT!SBML_DOT__peg_._1010

Subsystem: D-Glutamine and D-glutamate metabolism